One subsystem of Clostridium_difficile_CD196_SEED_model (yw595/SEED), a genome-scale metabolic model of Clostridioides difficile CD196: 12 reactions and 5 genes.
The model file names no subsystems; reactions are grouped by the subsystem or pathway that their identifiers have in BiGG, VMH, KEGG or MetaCyc, so a group may be only a fragment of its pathway.

1. D-erythrose 4-phosphate:NAD+ oxidoreductase, EC 1.2.1.72
   H2O + NAD + D-Erythrose4-phosphate ⇌ NADH + 2 H+ + 4-Phosphoerythronate  (cytosol)
   Genes: (peg.3134) or (peg.1772)

2. 4-phospho-D-erythronate:NAD+ 2-oxidoreductase, EC 1.1.1.290
   NAD + 4-Phosphoerythronate ⇌ NADH + H+ + 2-Oxo-3-hydroxy-4-phosphobutanoate  (cytosol)
   Genes: AUTOCOMPLETION

3. O-Phospho-4-hydroxy-L-threonine:2-oxoglutarate aminotransferase, EC 2.6.1.52
   2-Oxoglutarate + 4-(Phosphonooxy)-threonine ⇌ L-Glutamate + 2-Oxo-3-hydroxy-4-phosphobutanoate  (cytosol)
   Genes: AUTOCOMPLETION

4. O-Phospho-4-hydroxy-L-threonine phospho-lyase (adding water), EC 4.2.3.1
   H2O + 4-(Phosphonooxy)-threonine → Phosphate + H+ + 4-Hydroxy-L-threonine  (cytosol)
   Genes: peg.2080

5. ATP:pyridoxal 5'-phosphotransferase, EC 2.7.1.-, 2.7.1.35
   ATP + Pyridoxol ⇌ ADP + Pyridoxine phosphate  (cytosol)
   Genes: peg.1266

6. NAD-dependent threonine 4-phosphate dehydrogenase, EC 1.1.1.262
   NAD + 4-(Phosphonooxy)-threonine ⇌ NADH + H+ + 2-Amino-3-oxo-4-phosphonooxybutyrate  (cytosol)
   Genes: AUTOCOMPLETION

7. rxn05116
   H+ + 2-Amino-3-oxo-4-phosphonooxybutyrate → CO2 + 3-Amino-2-oxopropyl phosphate  (cytosol)
   Genes: none (spontaneous)

8. pyridoxine 5'-phosphate synthase, EC 2.6.99.2
   1-deoxy-D-xylulose5-phosphate + 3-Amino-2-oxopropyl phosphate → 2 H2O + Phosphate + 2 H+ + Pyridoxine phosphate  (cytosol)
   Genes: AUTOCOMPLETION

9. Pyridoxine:oxygen oxidoreductase (deaminating), EC 1.1.3.12
   O2 + Pyridoxol → H2O2 + Pyridoxal  (cytosol)
   Genes: AUTOCOMPLETION

10. ATP:pyridoxal 5'-phosphotransferase, EC 2.7.1.35
   ATP + Pyridoxal ⇌ ADP + Pyridoxal phosphate  (cytosol)
   Genes: peg.1266

11. ATP:pyridoxal 5'-phosphotransferase, EC 2.7.1.35
   ATP + PM ⇌ ADP + Pyridoxamine phosphate  (cytosol)
   Genes: peg.1266

12. pyridoxamine-5'-phosphate phosphohydrolase, EC 3.1.3.74
   H2O + Pyridoxamine phosphate → Phosphate + H+ + PM  (cytosol)
   Genes: AUTOCOMPLETION

Genes: peg.1266, peg.3134, peg.1772, peg.2080, AUTOCOMPLETION

Subsystem: Vitamin B6 metabolism